A KEGG organism pathway
Organism: Aggregatibacter aphrophilus W10433 (Prokaryotes > Bacteria > other Gammaproteobacteria > Aggregatibacter) (part 5 of 6)
Derived from the reference map by orthology, which does not show that the pathway is active here.

[Further reactions]
  Mercaptopyruvate <=> L-Cysteine. L-Cysteine + 2-Oxoglutarate <=> Mercaptopyruvate + Glutamate (R00896, EC 2.6.1.1). Catalysed by aspartate aminotransferase: ADJ80_08095.
  Phosphoenolpyruvate <=> Pyruvate. Nucleoside triphosphate + Pyruvate <=> NDP + Phosphoenolpyruvate (R02320, EC 2.7.1.40). Catalysed by pyruvate kinase: ADJ80_08300.
  Oxaloacetate <=> Pyruvate. Oxaloacetate + 2 Sodium cation <=> Pyruvate + CO2 + 2 Sodium cation (R12212, EC 7.2.4.2). Catalysed by oxaloacetate decarboxylase (Na+ extruding) subunit alpha: ADJ80_08265; oxaloacetate decarboxylase (Na+ extruding) subunit gamma: ADJ80_08260; carboxybiotin decarboxylase: ADJ80_08270.
  Glyoxylate <=> Glycolate. Glycolate + NAD+ <=> Glyoxylate + NADH + H+ (R00717, EC 1.1.1.29). Catalysed by glycerate dehydrogenase: ADJ80_07545.
  2-Oxoglutarate <=> Succinyl-CoA. 2-Oxoglutarate + CoA + NAD+ <=> Succinyl-CoA + CO2 + NADH + H+ (R08549, EC 1.2.1.105). Catalysed by 2-oxoglutarate dehydrogenase E1 component: ADJ80_06740; dihydrolipoyl dehydrogenase: ADJ80_07520; 2-oxoglutarate dehydrogenase E2 component (dihydrolipoamide succinyltransferase): ADJ80_06745.
  L-Glutamine <=> D-Glutamine (R00579, EC 5.1.1.10). Catalysed by amino-acid racemase: ADJ80_03080.
  Itaconate <=> Itaconyl-CoA. ATP + Itaconate + CoA <=> ADP + Orthophosphate + Itaconyl-CoA (R02404, EC 6.2.1.5). Catalysed by succinyl-CoA synthetase alpha subunit: ADJ80_06755; succinyl-CoA synthetase beta subunit: sucC.
  Glycerone phosphate <=> Methylglyoxal. Glycerone phosphate <=> Methylglyoxal + Orthophosphate (R01016, EC 4.2.3.3). Catalysed by methylglyoxal synthase: ADJ80_06525.
  GTP <=> GMP. GTP + H2O <=> GMP + Diphosphate (R00426, EC 3.6.1.9). Catalysed by nucleoside triphosphate diphosphatase: ADJ80_01705.
  GTP <=> Guanosine 3'-diphosphate 5'-triphosphate. ATP + GTP <=> AMP + Guanosine 3'-diphosphate 5'-triphosphate (R00429, EC 2.7.6.5). Catalysed by GTP pyrophosphokinase: relA (ADJ80_01000); GTP diphosphokinase / guanosine-3',5'-bis(diphosphate) 3'-diphosphatase: ADJ80_10990.
  Guanosine 3'-diphosphate 5'-triphosphate <=> Guanosine 3',5'-bis(diphosphate). Guanosine 3'-diphosphate 5'-triphosphate + H2O <=> Guanosine 3',5'-bis(diphosphate) + Orthophosphate (R03409, EC 3.6.1.11, 3.6.1.40). Catalysed by exopolyphosphatase / guanosine-5'-triphosphate,3'-diphosphate pyrophosphatase: ADJ80_00735.
  Guanosine 3',5'-bis(diphosphate) <=> GDP. Guanosine 3',5'-bis(diphosphate) + H2O <=> GDP + Diphosphate (R00336, EC 3.1.7.2). Catalysed by GTP diphosphokinase / guanosine-3',5'-bis(diphosphate) 3'-diphosphatase: ADJ80_10990.
  GDP <=> GTP. GTP + Pyruvate <=> GDP + Phosphoenolpyruvate (R00430, EC 2.7.1.40). Catalysed by pyruvate kinase: ADJ80_08300.
  GTP <=> 3',5'-Cyclic GMP. GTP <=> 3',5'-Cyclic GMP + Diphosphate (R00434, EC 4.6.1.1). Catalysed by adenylate cyclase, class 1: ADJ80_00715.
  Guanine <=> GMP. GMP + Diphosphate <=> Guanine + 5-Phospho-alpha-D-ribose 1-diphosphate (R01229, EC 2.4.2.22, 2.4.2.8). Catalysed by hypoxanthine phosphoribosyltransferase: ADJ80_11105; xanthine phosphoribosyltransferase: ADJ80_02755.
  Xanthine <=> Xanthosine 5'-phosphate. Xanthosine 5'-phosphate + Diphosphate <=> Xanthine + 5-Phospho-alpha-D-ribose 1-diphosphate (R02142, EC 2.4.2.22, 2.4.2.8). Catalysed by hypoxanthine phosphoribosyltransferase: ADJ80_11105; xanthine phosphoribosyltransferase: ADJ80_02755.
  Xanthosine 5'-phosphate <=> Xanthosine. Xanthosine 5'-phosphate + H2O <=> Xanthosine + Orthophosphate (R02719, EC 3.1.3.5). Catalysed by 5'/3'-nucleotidase: ADJ80_02400; 5'-nucleotidase / UDP-sugar diphosphatase: ushA.
  Xanthosine <=> Xanthine. Xanthosine + Orthophosphate <=> Xanthine + alpha-D-Ribose 1-phosphate (R02297, EC 2.4.2.1). Catalysed by purine-nucleoside phosphorylase: deoD.
  dGTP <=> dGMP. dGTP + H2O <=> dGMP + Diphosphate (R01855, EC 3.6.1.-). Catalysed by XTP/dITP diphosphohydrolase: ADJ80_04415.
  dGTP <=> Deoxyguanosine. dGTP + H2O <=> Deoxyguanosine + Triphosphate (R01856, EC 3.1.5.1). Catalysed by dGTPase: ADJ80_09540.
  Deoxyguanosine <=> dGMP. dGMP + H2O <=> Deoxyguanosine + Orthophosphate (R01968, EC 3.1.3.5, 3.1.3.89). Catalysed by 5'/3'-nucleotidase: ADJ80_02400; 5'-deoxynucleotidase: ADJ80_09420; 5'-nucleotidase / UDP-sugar diphosphatase: ushA.
  Deoxyguanosine <=> Guanine. Deoxyguanosine + Orthophosphate <=> Guanine + 2-Deoxy-D-ribose 1-phosphate (R01969, EC 2.4.2.1). Catalysed by purine-nucleoside phosphorylase: deoD.
  GTP <=> dGTP. GTP + Formate <=> dGTP + CO2 + H2O (R11633, EC 1.1.98.6). Catalysed by ribonucleoside-triphosphate reductase (formate): ADJ80_04870.
  Dihydrofolate <=> Folate. Dihydrofolate + NAD+ <=> Folate + NADH + H+ (R02235, EC 1.5.1.3). Catalysed by dihydrofolate reductase: ADJ80_00290.
  Folate <=> Tetrahydrofolate. Tetrahydrofolate + 2 NAD+ <=> Folate + 2 NADH + 2 H+ (R00937, EC 1.5.1.3). Catalysed by dihydrofolate reductase: ADJ80_00290.
  Tetrahydrofolate <=> 10-Formyltetrahydrofolate. 10-Formyltetrahydrofolate + H2O <=> Formate + Tetrahydrofolate (R00944, EC 3.5.1.10). Catalysed by formyltetrahydrofolate deformylase: ADJ80_08525.
  Folinic acid <=> 5,10-Methenyltetrahydrofolate. ATP + Folinic acid + H+ <=> ADP + Orthophosphate + 5,10-Methenyltetrahydrofolate (R02301, EC 6.3.3.2). Catalysed by 5-formyltetrahydrofolate cyclo-ligase: ADJ80_04110.
  Tetrahydrofolate <=> 10-Formyltetrahydrofolate. L-Methionyl-tRNA + 10-Formyltetrahydrofolate <=> Tetrahydrofolate + N-Formylmethionyl-tRNA (R03940, EC 2.1.2.9). Catalysed by methionyl-tRNA formyltransferase: fmt (ADJ80_03285).
  Tetrahydrofolate <=> 5,10-Methenyltetrahydrofolate. 5'-Phosphoribosylglycinamide + 5,10-Methenyltetrahydrofolate + H2O <=> 5'-Phosphoribosyl-N-formylglycinamide + Tetrahydrofolate (R04326, EC 2.1.2.2). Catalysed by phosphoribosylglycinamide formyltransferase 1: purN.
  Folate <=> Tetrahydrofolate. Tetrahydrofolate + 2 NADP+ <=> Folate + 2 NADPH + 2 H+ (R00940, EC 1.5.1.3). Catalysed by dihydrofolate reductase: ADJ80_00290.
  Dihydrofolate <=> Folate. Dihydrofolate + NADP+ <=> Folate + NADPH + H+ (R02236, EC 1.5.1.3). Catalysed by dihydrofolate reductase: ADJ80_00290.
  L-Methionine <=> Methanethiol. O-Acetyl-L-homoserine + Methanethiol <=> L-Methionine + Acetate (R00651, EC 2.5.1.49). Catalysed by O-acetylhomoserine (thiol)-lyase: ADJ80_02125.
  Thiosulfate <=> Sulfite. Thiosulfate + Cyanide ion <=> Sulfite + Thiocyanate (R01931, EC 2.8.1.1). Catalysed by thiosulfate sulfurtransferase: ADJ80_04260; thiosulfate sulfurtransferase: ADJ80_03660, ADJ80_09215.
  P1,P4-Bis(5'-adenosyl)tetraphosphate <=> ADP. P1,P4-Bis(5'-adenosyl)tetraphosphate + H2O <=> 2 ADP (R00125, EC 3.6.1.41). Catalysed by bis(5'-nucleosyl)-tetraphosphatase (symmetrical): apaH (ADJ80_03575).
  Adenosine <=> Adenine. Adenosine + Orthophosphate <=> Adenine + alpha-D-Ribose 1-phosphate (R01561, EC 2.4.2.1). Catalysed by purine-nucleoside phosphorylase: deoD; purine-nucleoside/S-methyl-5'-thioadenosine phosphorylase / adenosine deaminase: ADJ80_04095.
  AMP <=> Adenine. AMP + Diphosphate <=> Adenine + 5-Phospho-alpha-D-ribose 1-diphosphate (R00190, EC 2.4.2.7). Catalysed by adenine phosphoribosyltransferase: ADJ80_06435.
  ATP <=> AMP. ATP + H2O <=> AMP + Diphosphate (R00087, EC 3.6.1.9). Catalysed by nucleoside triphosphate diphosphatase: ADJ80_01705.
  ATP <=> 3',5'-Cyclic AMP. ATP <=> 3',5'-Cyclic AMP + Diphosphate (R00089, EC 4.6.1.1). Catalysed by adenylate cyclase, class 1: ADJ80_00715.
  3',5'-Cyclic AMP <=> AMP. 3',5'-Cyclic AMP + H2O <=> AMP (R00191, EC 3.1.4.53). Catalysed by 3',5'-cyclic-AMP phosphodiesterase: ADJ80_05635.
  dATP <=> dADP. dATP + Pyruvate <=> dADP + Phosphoenolpyruvate (R01138, EC 2.7.1.40). Catalysed by pyruvate kinase: ADJ80_08300.
  dADP <=> dAMP. ATP + dAMP <=> ADP + dADP (R01547, EC 2.7.4.3). Catalysed by adenylate kinase: ADJ80_06810.
  dAMP <=> Deoxyadenosine. dAMP + H2O <=> Deoxyadenosine + Orthophosphate (R02088, EC 3.1.3.5, 3.1.3.89). Catalysed by 5'/3'-nucleotidase: ADJ80_02400; 5'-deoxynucleotidase: ADJ80_09420; 5'-nucleotidase / UDP-sugar diphosphatase: ushA.
  Deoxyadenosine <=> Adenine. Deoxyadenosine + Orthophosphate <=> Adenine + 2-Deoxy-D-ribose 1-phosphate (R02557, EC 2.4.2.1). Catalysed by purine-nucleoside phosphorylase: deoD.
  ATP <=> dATP. ATP + Formate <=> dATP + CO2 + H2O (R11634, EC 1.1.98.6). Catalysed by ribonucleoside-triphosphate reductase (formate): ADJ80_04870.
  Dimethyl sulfide <=> Dimethyl sulfoxide. Dimethyl sulfide + Menaquinone + H2O <=> Dimethyl sulfoxide + Menaquinol (R09501, EC 1.8.5.3). Catalysed by anaerobic dimethyl sulfoxide reductase subunit A: ADJ80_02850; anaerobic dimethyl sulfoxide reductase subunit B: ADJ80_02855; anaerobic dimethyl sulfoxide reductase subunit C: ADJ80_02860.
  1-(5'-Phosphoribosyl)-5-amino-4-imidazolecarboxamide <=> 5-Amino-4-imidazolecarboxyamide. 1-(5'-Phosphoribosyl)-5-amino-4-imidazolecarboxamide + Diphosphate <=> 5-Amino-4-imidazolecarboxyamide + 5-Phospho-alpha-D-ribose 1-diphosphate (R04378, EC 2.4.2.7). Catalysed by adenine phosphoribosyltransferase: ADJ80_06435.
  Hypoxanthine <=> Deoxyinosine. Deoxyinosine + Orthophosphate <=> Hypoxanthine + 2-Deoxy-D-ribose 1-phosphate (R02748, EC 2.4.2.1). Catalysed by purine-nucleoside phosphorylase: deoD.
  IMP <=> Hypoxanthine. IMP + Diphosphate <=> Hypoxanthine + 5-Phospho-alpha-D-ribose 1-diphosphate (R01132, EC 2.4.2.8). Catalysed by hypoxanthine phosphoribosyltransferase: ADJ80_11105.
  Dimethylallyl diphosphate <=> tRNA containing 6-isopentenyladenosine. Dimethylallyl diphosphate + tRNA adenine <=> Diphosphate + tRNA containing 6-isopentenyladenosine (R01122, EC 2.5.1.75). Catalysed by tRNA dimethylallyltransferase: ADJ80_07300.
  3-Methyl-2-oxobutanoic acid <=> L-Valine. L-Valine + Pyruvate <=> 3-Methyl-2-oxobutanoic acid + L-Alanine (R01215, EC 2.6.1.66). Catalysed by alanine-synthesizing transaminase: ADJ80_04485.
  2-Oxobutanoate <=> Propanoyl-CoA. 2-Oxobutanoate + CoA <=> Propanoyl-CoA + Formate (R06987, EC 2.3.1.54). Catalysed by formate C-acetyltransferase: ADJ80_05105.
  D-Fructose <=> D-Fructose 6-phosphate. ATP + D-Fructose <=> ADP + D-Fructose 6-phosphate (R00760, EC 2.7.1.4). Catalysed by fructokinase: ADJ80_08925.
  D-Fructose 1-phosphate <=> Glycerone phosphate. D-Fructose 1-phosphate <=> Glycerone phosphate + D-Glyceraldehyde (R02568, EC 4.1.2.13). Catalysed by fructose-bisphosphate aldolase, class II: ADJ80_01360.
  D-Fructose 1-phosphate <=> D-Fructose 1,6-bisphosphate. ATP + D-Fructose 1-phosphate <=> ADP + D-Fructose 1,6-bisphosphate (R13203, EC 2.7.1.56). Catalysed by 1-phosphofructokinase: fruK (ADJ80_02005).
  D-Mannose <=> D-Mannose 6-phosphate. Protein N(pi)-phospho-L-histidine + D-Mannose <=> Protein histidine + D-Mannose 6-phosphate (R02630, EC 2.7.1.191). Catalysed by mannose PTS system EIIAB component: ADJ80_01050; mannose PTS system EIIC component: ADJ80_01055; mannose PTS system EIID component: ADJ80_01060.
  D-Fructose <=> D-Fructose 1-phosphate. Protein N(pi)-phospho-L-histidine + D-Fructose <=> Protein histidine + D-Fructose 1-phosphate (R03232, EC 2.7.1.202). Catalysed by fructose PTS system EIIBC or EIIC component: ADJ80_02000.
  alpha-D-Glucose <=> beta-D-Glucose (R01602, EC 5.1.3.3). Catalysed by aldose 1-epimerase: galM.
  alpha-D-Glucose 6-phosphate <=> alpha-D-Glucose. Protein N(pi)-phospho-L-histidine + D-Glucose <=> Protein histidine + alpha-D-Glucose 6-phosphate (R02738, EC 2.7.1.199). Catalysed by sugar PTS system EIIA component: ADJ80_07355; glucose PTS system EIICB or EIICBA component: ADJ80_06595.
  CTP <=> CMP. CTP + H2O <=> CMP + Diphosphate (R00515, EC 3.6.1.9). Catalysed by nucleoside triphosphate diphosphatase: ADJ80_01705.
  CMP <=> Cytidine. CMP + H2O <=> Cytidine + Orthophosphate (R00511, EC 3.1.3.5). Catalysed by 5'/3'-nucleotidase: ADJ80_02400; 5'-nucleotidase / UDP-sugar diphosphatase: ushA.
  Cytidine <=> Uridine. Cytidine + H2O <=> Uridine + Ammonia (R01878, EC 3.5.4.5). Catalysed by cytidine deaminase: ADJ80_06675.
  CMP <=> Cytidine. ATP + Cytidine <=> ADP + CMP (R00513, EC 2.7.1.48). Catalysed by uridine kinase: ADJ80_09885.
  CMP <=> Cytidine. UTP + Cytidine <=> UDP + CMP (R00516). Catalysed by uridine kinase: ADJ80_09885.
  CMP <=> Cytidine. GTP + Cytidine <=> GDP + CMP (R00517, EC 2.7.1.48). Catalysed by uridine kinase: ADJ80_09885.
  CMP <=> Cytidine. dATP + Cytidine <=> dADP + CMP (R01548). Catalysed by uridine kinase: ADJ80_09885.
  CMP <=> Cytidine. dGTP + Cytidine <=> dGDP + CMP (R02091). Catalysed by uridine kinase: ADJ80_09885.
  CMP <=> Cytidine. dCTP + Cytidine <=> dCDP + CMP (R02371). Catalysed by uridine kinase: ADJ80_09885.
  CMP <=> Cytidine. dUTP + Cytidine <=> dUDP + CMP (R02372). Catalysed by uridine kinase: ADJ80_09885.
  CDP <=> CMP. ATP + CMP <=> ADP + CDP (R00512, EC 2.7.4.25). Catalysed by CMP/dCMP kinase: ADJ80_06330.
  dCTP <=> dUTP. dCTP + H2O <=> dUTP + Ammonia (R02325, EC 3.5.4.13). Catalysed by dCTP deaminase: ADJ80_09880.
  dUDP <=> dUMP. ATP + dUMP <=> ADP + dUDP (R02098, EC 2.7.4.9). Catalysed by dTMP kinase: ADJ80_00315.
  dUTP <=> UTP. UTP + Formate <=> dUTP + CO2 + H2O (R11635, EC 1.1.98.6). Catalysed by ribonucleoside-triphosphate reductase (formate): ADJ80_04870.
  CTP <=> dCTP. CTP + Formate <=> dCTP + CO2 + H2O (R11636, EC 1.1.98.6). Catalysed by ribonucleoside-triphosphate reductase (formate): ADJ80_04870.
  Glutaconyl-1-CoA <=> Crotonoyl-CoA. Glutaconyl-1-CoA <=> Crotonoyl-CoA + CO2 (R03028, EC 1.3.8.6, 7.2.4.5). Catalysed by carboxybiotin decarboxylase: ADJ80_08270.
  L-Serine <=> D-Serine (R00589, EC 5.1.1.10). Catalysed by amino-acid racemase: ADJ80_03080.
  L-Serine <=> Dehydroalanine. L-Serine <=> Dehydroalanine + H2O (R00590, EC 4.3.1.17). Catalysed by L-serine dehydratase: ADJ80_04525.
  L-Serine <=> 5,10-Methylenetetrahydromethanopterin. L-Serine + 5,6,7,8-Tetrahydromethanopterin <=> 5,10-Methylenetetrahydromethanopterin + Glycine + H2O (R09099, EC 2.1.2.1). Catalysed by glycine hydroxymethyltransferase: glyA.
  Chitobiose <=> N-Acetyl-D-glucosamine. Chitobiose + H2O <=> 2 N-Acetyl-D-glucosamine (R00022, EC 3.2.1.52). Catalysed by beta-N-acetylhexosaminidase: ADJ80_05085; hexosaminidase: ADJ80_06490.
  Uroporphyrinogen I <=> Coproporphyrinogen I. Uroporphyrinogen I <=> Coproporphyrinogen I + 4 CO2 (R04972, EC 4.1.1.37). Catalysed by uroporphyrinogen decarboxylase: hemE.
  Hydroxyproline <=> L-1-Pyrroline-3-hydroxy-5-carboxylate. Hydroxyproline + NAD+ <=> L-1-Pyrroline-3-hydroxy-5-carboxylate + NADH + H+ (R03291, EC 1.5.1.2). Catalysed by pyrroline-5-carboxylate reductase: ADJ80_05185.
  Hydroxyproline <=> L-1-Pyrroline-3-hydroxy-5-carboxylate. Hydroxyproline + NADP+ <=> L-1-Pyrroline-3-hydroxy-5-carboxylate + NADPH + H+ (R03293, EC 1.5.1.2). Catalysed by pyrroline-5-carboxylate reductase: ADJ80_05185.
  UMP <=> UTP. UTP + H2O <=> UMP + Diphosphate (R00662, EC 3.6.1.9). Catalysed by nucleoside triphosphate diphosphatase: ADJ80_01705.
  UMP <=> Uridine. UMP + H2O <=> Uridine + Orthophosphate (R00963, EC 3.1.3.5). Catalysed by 5'/3'-nucleotidase: ADJ80_02400; 5'-nucleotidase / UDP-sugar diphosphatase: ushA.
  UMP <=> Uracil. UMP + Diphosphate <=> Uracil + 5-Phospho-alpha-D-ribose 1-diphosphate (R00966, EC 2.4.2.9). Catalysed by uracil phosphoribosyltransferase: upp (ADJ80_04620); pyrimidine operon attenuation protein / uracil phosphoribosyltransferase: ADJ80_03560.
  UMP <=> Uridine. UTP + Uridine <=> UDP + UMP (R00967). Catalysed by uridine kinase: ADJ80_09885.
  UMP <=> Uridine. GTP + Uridine <=> GDP + UMP (R00968, EC 2.7.1.48). Catalysed by uridine kinase: ADJ80_09885.
  UMP <=> Uridine. ITP + Uridine <=> IDP + UMP (R00970). Catalysed by uridine kinase: ADJ80_09885.
  UMP <=> Uridine. dGTP + Uridine <=> dGDP + UMP (R01880). Catalysed by uridine kinase: ADJ80_09885.
  UMP <=> Uridine. dTTP + Uridine <=> dTDP + UMP (R02097). Catalysed by uridine kinase: ADJ80_09885.
  UMP <=> Uridine. dCTP + Uridine <=> dCDP + UMP (R02327). Catalysed by uridine kinase: ADJ80_09885.
  UMP <=> Uridine. dUTP + Uridine <=> dUDP + UMP (R02332). Catalysed by uridine kinase: ADJ80_09885.
  Riboflavin <=> FMN. FMN + H2O <=> Riboflavin + Orthophosphate (R00548, EC 3.1.3.102, 3.1.3.2). Catalysed by acid phosphatase (class B): ADJ80_03110; FMN hydrolase / 5-amino-6-(5-phospho-D-ribitylamino)uracil phosphatase: ADJ80_01230.
  Thiamin diphosphate <=> Thiamin monophosphate. Thiamin diphosphate + H2O <=> Thiamin monophosphate + Orthophosphate (R00615, EC 3.6.1.-). Catalysed by ribosome biogenesis GTPase / thiamine phosphate phosphatase: ADJ80_07340.
  Thiamin diphosphate <=> Thiamin triphosphate. Thiamin diphosphate + ADP <=> Thiamin triphosphate + AMP (R11319, EC 2.7.4.3). Catalysed by adenylate kinase: ADJ80_06810.
  Inositol 1-phosphate <=> myo-Inositol. Inositol 1-phosphate + H2O <=> myo-Inositol + Orthophosphate (R01185, EC 3.1.3.25). Catalysed by myo-inositol-1(or 4)-monophosphatase: ADJ80_09915.
  myo-Inositol <=> 2,4,6/3,5-Pentahydroxycyclohexanone. myo-Inositol + NAD+ <=> 2,4,6/3,5-Pentahydroxycyclohexanone + NADH + H+ (R01183, EC 1.1.1.18). Catalysed by myo-inositol 2-dehydrogenase / D-chiro-inositol 1-dehydrogenase: ADJ80_10490.
  2,4,6/3,5-Pentahydroxycyclohexanone <=> 3D-3,5/4-Trihydroxycyclohexane-1,2-dione. 2,4,6/3,5-Pentahydroxycyclohexanone <=> 3D-3,5/4-Trihydroxycyclohexane-1,2-dione + H2O (R02782, EC 4.2.1.44). Catalysed by inosose dehydratase: ADJ80_10485.
  Menaquinone <=> Menaquinol. Menaquinone + H+ + NADH <=> Menaquinol + NAD+ (R02964, EC 1.6.5.2). Catalysed by NAD(P)H dehydrogenase (quinone): ADJ80_04090, ADJ80_09635.
  2-Polyprenyl-6-methoxyphenol <=> 2-Polyprenyl-6-methoxy-1,4-benzoquinone. 2-Polyprenyl-6-methoxyphenol + Oxygen <=> 2-Polyprenyl-6-methoxy-1,4-benzoquinone + H2O (R08773, EC 1.14.13.-). Catalysed by 2-octaprenyl-6-methoxyphenol hydroxylase: ADJ80_04130.
  2-Polyprenyl-6-methoxy-1,4-benzoquinone <=> 2-Polyprenyl-3-methyl-6-methoxy-1,4-benzoquinone. 2-Polyprenyl-6-methoxy-1,4-benzoquinone + S-Adenosyl-L-methionine <=> 2-Polyprenyl-3-methyl-6-methoxy-1,4-benzoquinone + S-Adenosyl-L-homocysteine (R08774). Catalysed by demethylmenaquinone methyltransferase / 2-methoxy-6-polyprenyl-1,4-benzoquinol methylase: ubiE.
  2-Polyprenyl-3-methyl-6-methoxy-1,4-benzoquinone <=> 2-Polyprenyl-3-methyl-5-hydroxy-6-methoxy-1,4-benzoquinone. 2-Polyprenyl-3-methyl-6-methoxy-1,4-benzoquinone + Reduced acceptor + Oxygen <=> 2-Polyprenyl-3-methyl-5-hydroxy-6-methoxy-1,4-benzoquinone + Acceptor + H2O (R08775, EC 1.14.13.-). Catalysed by 3-demethoxyubiquinol 3-hydroxylase: ubiF.
  Links Ubiquinol and Ubiquinone. 2 Ubiquinol + Oxygen + 4 H+ <=> 2 Ubiquinone + 2 H2O + 4 H+ (R11325, EC 7.1.1.7). Catalysed by cytochrome bd ubiquinol oxidase subunit I: ADJ80_10635; cytochrome bd ubiquinol oxidase subunit II: ADJ80_10630.
  meso-2,6-Diaminoheptanedioate <=> UDP-N-acetylmuramoyl-L-alanyl-gamma-D-glutamyl-meso-2,6-diaminopimelate. ATP + UDP-N-acetylmuramoyl-L-alanyl-D-glutamate + meso-2,6-Diaminoheptanedioate <=> ADP + Orthophosphate + UDP-N-acetylmuramoyl-L-alanyl-gamma-D-glutamyl-meso-2,6-diaminopimelate (R02788, EC 6.3.2.13). Catalysed by UDP-N-acetylmuramoyl-L-alanyl-D-glutamate--2,6-diaminopimelate ligase: murE (ADJ80_05520).
  UDP-N-acetylmuramoyl-L-alanyl-gamma-D-glutamyl-meso-2,6-diaminopimelate <=> UDP-N-acetylmuramoyl-L-alanyl-D-glutamyl-6-carboxy-L-lysyl-D-alanyl-D-alanine. ATP + UDP-N-acetylmuramoyl-L-alanyl-gamma-D-glutamyl-meso-2,6-diaminopimelate + D-Alanyl-D-alanine <=> ADP + Orthophosphate + UDP-N-acetylmuramoyl-L-alanyl-D-glutamyl-6-carboxy-L-lysyl-D-alanyl-D-alanine (R04617, EC 6.3.2.10). Catalysed by UDP-N-acetylmuramoyl-tripeptide--D-alanyl-D-alanine ligase: murF (ADJ80_05525).
  UDP-N-acetylmuramoyl-L-alanyl-D-glutamyl-6-carboxy-L-lysyl-D-alanyl-D-alanine <=> Undecaprenyl-diphospho-N-acetylmuramoyl-L-alanyl-D-glutamyl-meso-2,6-diaminopimeloyl-D-alanyl-D-alanine. UDP-N-acetylmuramoyl-L-alanyl-D-glutamyl-6-carboxy-L-lysyl-D-alanyl-D-alanine + di-trans,poly-cis-Undecaprenyl phosphate <=> UMP + Undecaprenyl-diphospho-N-acetylmuramoyl-L-alanyl-D-glutamyl-meso-2,6-diaminopimeloyl-D-alanyl-D-alanine (R05630, EC 2.7.8.13). Catalysed by phospho-N-acetylmuramoyl-pentapeptide-transferase: ADJ80_05530.
  Undecaprenyl-diphospho-N-acetylmuramoyl-L-alanyl-D-glutamyl-meso-2,6-diaminopimeloyl-D-alanyl-D-alanine <=> Undecaprenyl-diphospho-N-acetylmuramoyl-(N-acetylglucosamine)-L-alanyl-D-glutamyl-meso-2,6-diaminopimeloyl-D-alanyl-D-alanine. Undecaprenyl-diphospho-N-acetylmuramoyl-L-alanyl-D-glutamyl-meso-2,6-diaminopimeloyl-D-alanyl-D-alanine + UDP-N-acetyl-alpha-D-glucosamine <=> Undecaprenyl-diphospho-N-acetylmuramoyl-(N-acetylglucosamine)-L-alanyl-D-glutamyl-meso-2,6-diaminopimeloyl-D-alanyl-D-alanine + UDP (R05032, EC 2.4.1.227). Catalysed by UDP-N-acetylglucosamine--N-acetylmuramyl-(pentapeptide) pyrophosphoryl-undecaprenol N-acetylglucosamine transferase: ADJ80_05545.
  UDP-glucose <=> D-Glucose 1-phosphate. UDP-glucose + H2O <=> UMP + D-Glucose 1-phosphate (R00287, EC 3.6.1.9). Catalysed by nucleoside triphosphate diphosphatase: ADJ80_01705.
  Sucrose <=> D-Glucose + D-Fructose. Sucrose + H2O <=> D-Fructose + D-Glucose (R00801, EC 3.2.1.26). Catalysed by beta-fructofuranosidase: ADJ80_08935.
  alpha,alpha'-Trehalose 6-phosphate <=> D-Glucose. H2O + alpha,alpha'-Trehalose 6-phosphate <=> D-Glucose + D-Glucose 6-phosphate (R00837, EC 3.2.1.93). Catalysed by trehalose-6-phosphate hydrolase: ADJ80_08395.
  O-Succinyl-L-homoserine <=> 2-Oxobutanoate. O-Succinyl-L-homoserine + H2O <=> 2-Oxobutanoate + Succinate + Ammonia (R00999, EC 2.5.1.48). Catalysed by cystathionine gamma-synthase: ADJ80_10865.
  O-Succinyl-L-homoserine <=> L-Homocysteine. O-Succinyl-L-homoserine + Hydrogen sulfide <=> L-Homocysteine + Succinate (R01288, EC 2.5.1.48). Catalysed by cystathionine gamma-synthase: ADJ80_10865.
  Nicotinate D-ribonucleotide <=> Deamino-NAD+. Deamino-NAD+ + H2O <=> AMP + Nicotinate D-ribonucleotide (R03004, EC 3.6.1.22, 3.6.1.9). Catalysed by NAD+ diphosphatase: ADJ80_01805; nucleoside triphosphate diphosphatase: ADJ80_01705.
  Nicotinate D-ribonucleotide <=> Nicotinate D-ribonucleoside. Nicotinate D-ribonucleotide + H2O <=> Nicotinate D-ribonucleoside + Orthophosphate (R03346, EC 3.1.3.5). Catalysed by 5'/3'-nucleotidase: ADJ80_02400; 5'-nucleotidase / UDP-sugar diphosphatase: ushA.
  Nicotinate D-ribonucleoside <=> Nicotinate. Nicotinate D-ribonucleoside + Orthophosphate <=> Nicotinate + alpha-D-Ribose 1-phosphate + H+ (R02295, EC 2.4.2.1). Catalysed by purine-nucleoside phosphorylase: deoD.
  NAD+ <=> NADP+. ATP + NAD+ <=> ADP + NADP+ (R00104, EC 2.7.1.23). Catalysed by NAD+ kinase: ppnK (ADJ80_10290).
  NAD+ <=> NADP+. NADPH + NAD+ + H+ <=> NADP+ + NADH + H+ (R13176, EC 7.1.1.1). Catalysed by proton-translocating NAD(P)+ transhydrogenase subunit alpha: pntA (ADJ80_08910); proton-translocating NAD(P)+ transhydrogenase subunit beta: pntB (ADJ80_08905).
  dGDP <=> dGTP. dGTP + Pyruvate <=> dGDP + Phosphoenolpyruvate (R01858, EC 2.7.1.40). Catalysed by pyruvate kinase: ADJ80_08300.
  dGDP <=> dGMP. ATP + dGMP <=> ADP + dGDP (R02090, EC 2.7.4.8). Catalysed by guanylate kinase: ADJ80_11000.
  dCDP <=> dCMP. ATP + dCMP <=> ADP + dCDP (R01665, EC 2.7.4.25). Catalysed by CMP/dCMP kinase: ADJ80_06330.
  L-Alanine <=> D-Alanine (R00401, EC 5.1.1.1). Catalysed by alanine racemase: alr (ADJ80_07635).
  Formate <=> CO2. Formate + NAD+ <=> H+ + CO2 + NADH (R00519, EC 1.17.1.9). Catalysed by formate dehydrogenase major subunit: ADJ80_09380, ADJ80_09385; formate dehydrogenase iron-sulfur subunit: ADJ80_09390; formate dehydrogenase subunit gamma: ADJ80_09395.
  L-Arginine <=> D-Arginine (R00567, EC 5.1.1.10). Catalysed by amino-acid racemase: ADJ80_03080.
  Indole <=> L-Tryptophan. L-Serine + Indole <=> L-Tryptophan + H2O (R00674, EC 4.2.1.20). Catalysed by tryptophan synthase alpha chain: ADJ80_08285; tryptophan synthase beta chain: ADJ80_08280.
  Pyridoxal phosphate <=> Pyridoxamine phosphate. Pyridoxamine phosphate + H2O + Oxygen <=> Pyridoxal phosphate + Ammonia + Hydrogen peroxide (R00277, EC 1.4.3.5). Catalysed by pyridoxamine 5'-phosphate oxidase: ADJ80_01105.
  Pyridoxamine phosphate <=> Pyridoxamine. ATP + Pyridoxamine <=> ADP + Pyridoxamine phosphate (R02493, EC 2.7.1.35). Catalysed by pyridoxine kinase: ADJ80_06840.
  D-Gluconic acid <=> 6-Phospho-D-gluconate. ATP + D-Gluconic acid <=> ADP + 6-Phospho-D-gluconate (R01737, EC 2.7.1.12). Catalysed by gluconokinase: idnK (ADJ80_09365).
  O-Phospho-L-serine <=> L-Cysteine. O-Phospho-L-serine + Hydrogen sulfide <=> L-Cysteine + Orthophosphate (R07274, EC 2.5.1.47). Catalysed by cysteine synthase: ADJ80_04335.
  Thymidine <=> dTMP. ATP + Thymidine <=> ADP + dTMP (R01567, EC 2.7.1.21). Catalysed by thymidine kinase: ADJ80_04315.
  dTTP <=> dTMP. dTTP + H2O <=> dTMP + Diphosphate (R11323, EC 3.6.1.9). Catalysed by nucleoside triphosphate diphosphatase: ADJ80_01705.
  Thymidine <=> dTMP. dTMP + H2O <=> Thymidine + Orthophosphate (R01569, EC 3.1.3.5, 3.1.3.89). Catalysed by 5'/3'-nucleotidase: ADJ80_02400; 5'-deoxynucleotidase: ADJ80_09420; 5'-nucleotidase / UDP-sugar diphosphatase: ushA.
  7,8-Diaminononanoate <=> 8-Amino-7-(carboxyamino)nonanoate. 7,8-Diaminononanoate + CO2 <=> 8-Amino-7-(carboxyamino)nonanoate (R12933, EC 6.3.3.3). Catalysed by dethiobiotin synthetase: ADJ80_08305.
  Biotin <=> Biotinyl-5'-AMP. ATP + Biotin <=> Diphosphate + Biotinyl-5'-AMP (R01074, EC 6.3.4.15). Catalysed by BirA family transcriptional regulator, biotin operon repressor / biotin---[acetyl-CoA-carboxylase] ligase: ADJ80_06910.
  Biotinyl-5'-AMP <=> Holo-[carboxylase]. Biotinyl-5'-AMP + Apo-[carboxylase] <=> AMP + Holo-[carboxylase] (R05145, EC 6.3.4.15). Catalysed by BirA family transcriptional regulator, biotin operon repressor / biotin---[acetyl-CoA-carboxylase] ligase: ADJ80_06910.
  HCO3- <=> CO2. HCO3- + H+ <=> CO2 + H2O (R10092, EC 4.2.1.1). Catalysed by carbonic anhydrase: ADJ80_07750.
  Starch <=> Dextrin. Starch <=> Dextrin + Maltose (R02112, EC 3.2.1.1, 3.2.1.133). Catalysed by alpha-amylase: malS (ADJ80_08685); cyclomaltodextrinase / maltogenic alpha-amylase / neopullulanase: ADJ80_08775.
  Cyclomaltodextrin <=> Maltodextrin. Cyclomaltodextrin + H2O <=> Maltodextrin (R03122, EC 3.2.1.54). Catalysed by cyclomaltodextrinase / maltogenic alpha-amylase / neopullulanase: ADJ80_08775.
  Maltodextrin <=> Maltose. Maltodextrin + H2O <=> Maltose (R11262, EC 3.2.1.1, 3.2.1.133). Catalysed by alpha-amylase: malS; cyclomaltodextrinase / maltogenic alpha-amylase / neopullulanase: ADJ80_08775.
  Maltose <=> D-Glucose. Amylose + n D-Glucose <=> n Maltose (R05196, EC 2.4.1.25). Catalysed by 4-alpha-glucanotransferase: ADJ80_07940, ADJ80_08770.
  Tetrahydrobiopterin <=> 7,8-Dihydrobiopterin. Tetrahydrobiopterin + NADP+ <=> 7,8-Dihydrobiopterin + NADPH + H+ (R11765, EC 1.5.1.3). Catalysed by dihydrofolate reductase: ADJ80_00290.
  N-Acetylneuraminate <=> N-Acetyl-D-mannosamine. N-Acetylneuraminate <=> N-Acetyl-D-mannosamine + Pyruvate (R01811, EC 4.1.3.3). Catalysed by N-acetylneuraminate lyase: ADJ80_07005.
  Reduced FMN <=> Prenylated FMNH2. Dimethylallyl phosphate + Reduced FMN <=> Prenylated FMNH2 + Orthophosphate (R11225, EC 2.5.1.129). Catalysed by flavin prenyltransferase: ADJ80_08780.
  Trimethylamine <=> Trimethylamine N-oxide. Trimethylamine + 2 Ferricytochrome c + H2O <=> Trimethylamine N-oxide + 2 Ferrocytochrome c + 2 H+ (R02560, EC 1.7.2.3). Catalysed by trimethylamine-N-oxide reductase (cytochrome c): ADJ80_08370.
  Molybdoenzyme molybdenum cofactor <=> Guanylyl molybdenum cofactor. Molybdoenzyme molybdenum cofactor + GTP <=> Guanylyl molybdenum cofactor + Diphosphate (R11581, EC 2.7.7.77). Catalysed by molybdenum cofactor guanylyltransferase: ADJ80_02020.
  5-Oxoproline <=> L-Glutamate. ATP + 5-Oxoproline + 2 H2O <=> ADP + Orthophosphate + L-Glutamate (R00251, EC 3.5.2.9). Catalysed by 5-oxoprolinase (ATP-hydrolysing) subunit A: ADJ80_06955; 5-oxoprolinase (ATP-hydrolysing) subunit B: ADJ80_06965; 5-oxoprolinase (ATP-hydrolysing) subunit C: ADJ80_06960.
  Propanoate <=> Propanoyl phosphate. ATP + Propanoate <=> ADP + Propanoyl phosphate (R01353, EC 2.7.2.1). Catalysed by acetate kinase: ADJ80_08800.
  D-Tagatose 6-phosphate <=> D-Tagatose 1,6-bisphosphate. D-Tagatose 6-phosphate + ATP <=> D-Tagatose 1,6-bisphosphate + ADP (R03236, EC 2.7.1.11). Catalysed by 6-phosphofructokinase 1: ADJ80_05075.
  D-Tagatose 6-phosphate <=> D-Tagatose 1,6-bisphosphate. CTP + D-Tagatose 6-phosphate <=> CDP + D-Tagatose 1,6-bisphosphate (R03237, EC 2.7.1.11). Catalysed by 6-phosphofructokinase 1: ADJ80_05075.
  D-Tagatose 6-phosphate <=> D-Tagatose 1,6-bisphosphate. UTP + D-Tagatose 6-phosphate <=> UDP + D-Tagatose 1,6-bisphosphate (R03238, EC 2.7.1.11). Catalysed by 6-phosphofructokinase 1: ADJ80_05075.
  D-Tagatose 6-phosphate <=> D-Tagatose 1,6-bisphosphate. ITP + D-Tagatose 6-phosphate <=> IDP + D-Tagatose 1,6-bisphosphate (R03239, EC 2.7.1.11). Catalysed by 6-phosphofructokinase 1: ADJ80_05075.

This pathway is Metabolic pathways - Aggregatibacter aphrophilus W10433.
KEGG pathway aaz01100
